Cardiolipin Biosynthesis CL(i-16:0/17:0/a-21:0/25:0) (SMP0693337)

Organism: Rattus norvegicus
Category: Metabolite Pathway / Metabolic
Propagated by homology from SMP0237930

Summary:
Cardiolipin (CL) is an important component of the inner mitochondrial membrane where it constitutes about 20% of the total lipid composition. It is essential for the optimal function of numerous enzymes that are involved in mitochondrial energy metabolism (Wikipedia). Cardiolipin biosynthesis occurs mainly in the mitochondria, but there also exists an alternative synthesis route for CDP-diacylglycerol that takes place in the endoplasmic reticulum. This second route may supplement this pathway. All membrane-localized enzymes are coloured dark green in the image. First, dihydroxyacetone phosphate (or glycerone phosphate) from glycolysis is used by the cytosolic enzyme glycerol-3-phosphate dehydrogenase [NAD(+)] to synthesize sn-glycerol 3-phosphate. Second, the mitochondrial outer membrane enzyme glycerol-3-phosphate acyltransferase esterifies an acyl-group to the sn-1 position of sn-glycerol 3-phosphate to form 1-acyl-sn-glycerol 3-phosphate (lysophosphatidic acid or LPA). Third, the enzyme 1-acyl-sn-glycerol-3-phosphate acyltransferase converts LPA into phosphatidic acid (PA or 1,2-diacyl-sn-glycerol 3-phosphate) by esterifying an acyl-group to the sn-2 position of the glycerol backbone. PA is then transferred to the inner mitochondrial membrane to continue cardiolipin synthesis. Fourth, magnesium-dependent phosphatidate cytidylyltransferase catalyzes the conversion of PA into CDP-diacylglycerol. Fifth, CDP-diacylglycerol--glycerol-3-phosphate 3-phosphatidyltransferase synthesizes phosphatidylglycerophosphate (PGP). Sixth, phosphatidylglycerophosphatase and protein-tyrosine phosphatase dephosphorylates PGP to form phosphatidylglycerol (PG). Last, cardiolipin synthase catalyzes the synthesis of cardiolipin by transferring a phosphatidyl group from a second CDP-diacylglycerol to PG. It requires a divalent metal cation cofactor.

References:
PMID 15057822, PMID 22673903, PMID 15489334, PMID 15632090